Cholesterol metabolism in Homo sapiens
Subsystem of ecModel_batch (SysBioChalmers/EnzymeConstrained_humanModels), a genome-scale metabolic model of Homo sapiens. It holds 66 reactions and 26 genes.

1. (No1) (HMR_1437No1)
   acetoacetyl-CoA [cytosol] + acetyl-CoA [cytosol] + H2O [cytosol] + 0.0066613 prot_Q01581 [extracellular] => CoA [cytosol] + H+ [cytosol] + HMG-CoA [cytosol]
   Genes: HMGCS1

2. (No1) (HMR_1451No1)
   (R)-5-diphosphomevalonate [cytosol] + ATP [cytosol] + 6.1728e-05 prot_P53602 [extracellular] => ADP [cytosol] + CO2 [cytosol] + isopentenyl-pPP [cytosol] + Pi [cytosol]
   Genes: MVD

3. (arm) (arm_HMR_1457)
   dimethylallyl-PP + isopentenyl-pPP => pmet_HMR_1457  (cytosol)
   Genes: GGPS1 or FDPS

4. (No1) (HMR_1457No1)
   2.8935e-08 prot_O95749 [extracellular] + pmet_HMR_1457 [cytosol] => geranyl-PP [cytosol] + PPi [cytosol]
   Genes: GGPS1

5. (arm) (arm_HMR_1460)
   geranyl-PP + isopentenyl-pPP => pmet_HMR_1460  (cytosol)
   Genes: GGPS1 or FDPS

6. (No1) (HMR_1460No1)
   2.8935e-08 prot_O95749 [extracellular] + pmet_HMR_1460 [cytosol] => farnesyl-PP [cytosol] + PPi [cytosol]
   Genes: GGPS1

7. (No2) (HMR_1460No2)
   0.00024428 prot_P14324 [extracellular] + pmet_HMR_1460 [cytosol] => farnesyl-PP [cytosol] + PPi [cytosol]
   Genes: FDPS

8. (No2) (HMR_1457No2)
   0.00024428 prot_P14324 [extracellular] + pmet_HMR_1457 [cytosol] => geranyl-PP [cytosol] + PPi [cytosol]
   Genes: FDPS

9. (No1) (HMR_1531No1)
   H+ [cytosol] + NADH [cytosol] + O2 [cytosol] + provitamin D3 [cytosol] + 0.0038052 prot_Q02318 [extracellular] => 27alpha-hydroxy-7-dehydrocholesterol [cytosol] + H2O [cytosol] + NAD+ [cytosol]
   Genes: CYP27A1

10. (No1) (HMR_1570No1)
   H+ [cytosol] + NADPH [cytosol] + zymosterol [cytosol] + 0.0016244 prot_Q15392 [extracellular] => cholestenol [cytosol] + NADP+ [cytosol]
   Genes: DHCR24

11. (No1) (HMR_1577No1)
   HMG-CoA [mitochondria] + 0.0021872 prot_P35914 [extracellular] => acetoacetate [mitochondria] + acetyl-CoA [mitochondria]
   Genes: HMGCL

12. (No1) (HMR_1576No1)
   acetoacetate [mitochondria] + ATP [mitochondria] + CoA [mitochondria] + 6.3371e-05 prot_Q86V21 [extracellular] => acetoacetyl-CoA [mitochondria] + AMP [mitochondria] + PPi [mitochondria]
   Genes: AACS

13. (No1) (HMR_4630No1)
   2 H+ [peroxisome] + HMG-CoA [peroxisome] + 2 NADPH [peroxisome] + 0.012077 prot_P04035 [extracellular] => (R)-mevalonate [peroxisome] + CoA [peroxisome] + 2 NADP+ [peroxisome]
   Genes: HMGCR

14. Mevalonate Kinase (ATP) (No1) (MEVK1xNo1)
   (R)-mevalonate [peroxisome] + ATP [peroxisome] + 1.2684e-05 prot_Q03426 [extracellular] => ADP [peroxisome] + H+ [peroxisome] + (R)-5-phosphomevalonate [peroxisome]
   Genes: MVK

15. Phosphomevalonate Kinase (No1) (PMEVKxNo1)
   ATP [peroxisome] + (R)-5-phosphomevalonate [peroxisome] + 8.1699e-05 prot_Q15126 [extracellular] => ADP [peroxisome] + (R)-5-diphosphomevalonate [peroxisome]
   Genes: PMVK

16. Diphosphomevalonate Decarboxylase (No1) (DPMVDxNo1)
   ATP [peroxisome] + (R)-5-diphosphomevalonate [peroxisome] + 6.1728e-05 prot_P53602 [extracellular] => ADP [peroxisome] + CO2 [peroxisome] + isopentenyl-pPP [peroxisome] + Pi [peroxisome]
   Genes: MVD

17. Dimethylallyltranstransferase (No1) (DMATTxNo1)
   isopentenyl-pPP [peroxisome] + dimethylallyl-PP [peroxisome] + 0.00024428 prot_P14324 [extracellular] => PPi [peroxisome] + geranyl-PP [peroxisome]
   Genes: FDPS

18. Geranyltranstransferase (No1) (GRTTxNo1)
   isopentenyl-pPP [peroxisome] + geranyl-PP [peroxisome] + 0.00024428 prot_P14324 [extracellular] => PPi [peroxisome] + farnesyl-PP [peroxisome]
   Genes: FDPS

19. Isopentenyl-Diphosphate D-Isomerase (No1) (IPDDIxNo1)
   isopentenyl-pPP [peroxisome] + 0.00052809 prot_Q13907 [extracellular] => dimethylallyl-PP [peroxisome]
   Genes: IDI1

20. Isopentenyl-Diphosphate D-Isomerase (reversible) (No1) (IPDDIx_REVNo1)
   dimethylallyl-PP [peroxisome] + 0.00052809 prot_Q13907 [extracellular] => isopentenyl-pPP [peroxisome]
   Genes: IDI1

21. Hydroxymethylglutaryl Coenzyme A Lyase (No1) (HMGLxNo1)
   HMG-CoA [peroxisome] + 0.0021872 prot_P35914 [extracellular] => acetyl-CoA [peroxisome] + acetoacetate [peroxisome]
   Genes: HMGCL

22. (reversible) (No1) (HMR_3105_REVNo1)
   2 acetyl-CoA [peroxisome] + 3.0864e-07 prot_Q9BWD1 [extracellular] => acetoacetyl-CoA [peroxisome] + CoA [peroxisome]
   Genes: ACAT2

23. (No1) (HMR_3105No1)
   acetoacetyl-CoA [peroxisome] + CoA [peroxisome] + 9.4162e-06 prot_Q9BWD1 [extracellular] => 2 acetyl-CoA [peroxisome]
   Genes: ACAT2

24. Sterol O-Acyltransferase (Acyl-Coenzyme A: Cholesterol Acyltransferase) 1 (No1) (SOAT11No1)
   cholesterol [cytosol] + R Group 1 Coenzyme A [cytosol] + 2.69e-08 prot_P35610 [extracellular] => CoA [cytosol] + Cholesterol Ester [cytosol]
   Genes: SOAT1

25. Hydrolysis of 1-Gamma-Linolenoyl-Cholesterol, Cholesterol-Ester (18:3, Delta 6, 9, 12) (No1) (XOLEST183CEHNo1)
   H2O [lysosome] + 1-Gamma-Linolenoyl-Cholesterol, Cholesterol-Ester (18:3, Delta 6, 9, 12) [lysosome] + 6.7022e-07 prot_P38571 [extracellular] => cholesterol [lysosome] + gamma-linolenate [lysosome] + H+ [lysosome]
   Genes: LIPA

26. Hydrolysis of 1-Linoleoyl-Cholesterol, Cholesterol-Ester (18:2, Delta 9, 12) (No1) (XOLEST182CEHNo1)
   H2O [lysosome] + 1-Linoleoyl-Cholesterol, Cholesterol-Ester (18:2, Delta 9, 12) [lysosome] + 6.7022e-07 prot_P38571 [extracellular] => cholesterol [lysosome] + H+ [lysosome] + linoleate [lysosome]
   Genes: LIPA

27. Hydrolysis of 1-Vaccenoyl-Cholesterol, Cholesterol-Ester (18:1, Delta 11) (No1) (XOLEST181CEHNo1)
   H2O [lysosome] + 1-Vaccenoyl-Cholesterol, Cholesterol-Ester (18:1, Delta 11) [lysosome] + 6.7022e-07 prot_P38571 [extracellular] => cholesterol [lysosome] + cis-vaccenic acid [lysosome] + H+ [lysosome]
   Genes: LIPA

28. Hydrolysis of 1-Timnodnoyl-Cholesterol, Cholesterol-Ester (20:5, Delta 5, 8, 11, 14, 17) (No1) (XOLEST205CEHNo1)
   H2O [lysosome] + 1-Timnodnoyl-Cholesterol, Cholesterol-Ester (20:5, Delta 5,8,11,14,17) [lysosome] + 6.7022e-07 prot_P38571 [extracellular] => cholesterol [lysosome] + EPA [lysosome] + H+ [lysosome]
   Genes: LIPA

29. Hydrolysis of Cholesteryl Arachidonate, Cholesterol-Ester (20:4, Delta 5, 8, 11, 14) (No1) (XOLEST204CEHNo1)
   H2O [lysosome] + Cholesteryl Arachidonate, Cholesterol-Ester (20:4, Delta 5,8,11,14) [lysosome] + 6.7022e-07 prot_P38571 [extracellular] => arachidonate [lysosome] + cholesterol [lysosome] + H+ [lysosome]
   Genes: LIPA

30. Hydrolysis of Cholesteryl Docosahexanoate, Cholesterol-Ester (22:6, Delta 4, 7, 10, 13, 16, 19) (No1) (XOLEST226CEHNo1)
   H2O [lysosome] + Cholesteryl Docosahexanoate, Cholesterol-Ester (22:6, Delta 4,7,10,13,16,19) [lysosome] + 6.7022e-07 prot_P38571 [extracellular] => cholesterol [lysosome] + DHA [lysosome] + H+ [lysosome]
   Genes: LIPA

31. C-14 Sterol Reductase (No1) (C14STRrNo1)
   H+ [endoplasmic reticulum] + NADPH [endoplasmic reticulum] + 4,4-dimethyl-5alpha-cholesta-8,14,24-trien-3beta-ol [endoplasmic reticulum] + 0.00429 prot_O76062 [extracellular] => NADP+ [endoplasmic reticulum] + 14-demethyllanosterol [endoplasmic reticulum]
   Genes: TM7SF2

32. C-4 Sterol Methyl Oxidase (4, 4-Dimethylzymosterol) (No1) (C4STMO1rNo1)
   3 H+ [endoplasmic reticulum] + 3 NADPH [endoplasmic reticulum] + 3 O2 [endoplasmic reticulum] + 14-demethyllanosterol [endoplasmic reticulum] + 3.5311e-05 prot_Q15800 [extracellular] => 4 H2O [endoplasmic reticulum] + 3 NADP+ [endoplasmic reticulum] + 4alpha-carboxy-4beta-methyl-5alpha-cholesta-8,24-dien-3beta-ol [endoplasmic reticulum]
   Genes: MSMO1

33. C-3 Sterol Dehydrogenase (4-Methylzymosterol) (No1) (C3STDH1PrNo1)
   NADP+ [endoplasmic reticulum] + 4alpha-carboxy-4beta-methyl-5alpha-cholesta-8,24-dien-3beta-ol [endoplasmic reticulum] + 1.1067e-06 prot_Q15738 [extracellular] => CO2 [endoplasmic reticulum] + H+ [endoplasmic reticulum] + NADPH [endoplasmic reticulum] + 3-keto-4-methylzymosterol [endoplasmic reticulum]
   Genes: NSDHL

34. C-4 Methyl Sterol Oxidase (No1) (C4STMO2PrNo1)
   NADP+ [endoplasmic reticulum] + O2 [endoplasmic reticulum] + 3-keto-4-methylzymosterol [endoplasmic reticulum] + 1.1067e-06 prot_Q15738 [extracellular] => CO2 [endoplasmic reticulum] + H+ [endoplasmic reticulum] + NADPH [endoplasmic reticulum] + Zymosterol Intermediate 2 [endoplasmic reticulum]
   Genes: NSDHL

35. C-3 Sterol Keto Reductase (Zymosterol) (No1) (C3STKR2rNo1)
   H+ [endoplasmic reticulum] + NADPH [endoplasmic reticulum] + Zymosterol Intermediate 2 [endoplasmic reticulum] + 1.4172e-06 prot_P51659 [extracellular] => NADP+ [endoplasmic reticulum] + zymosterol [endoplasmic reticulum]
   Genes: HSD17B4

36. 3-Beta-Hydroxysteroid-Delta (8), Delta (7)-Isomerase (No1) (EBP1rNo1)
   zymosterol [endoplasmic reticulum] + 0.00065669 prot_Q15125 [extracellular] => 5alpha-cholesta-7,24-dien-3beta-ol [endoplasmic reticulum]
   Genes: EBP

37. Lathosterol Oxidase (No1) (LSTO1rNo1)
   H+ [endoplasmic reticulum] + NADPH [endoplasmic reticulum] + O2 [endoplasmic reticulum] + 5alpha-cholesta-7,24-dien-3beta-ol [endoplasmic reticulum] + 0.00079365 prot_O75845 [extracellular] => 2 H2O [endoplasmic reticulum] + NADP+ [endoplasmic reticulum] + 7-dehydrodesmosterol [endoplasmic reticulum]
   Genes: SC5D

38. 7-Dehydrocholesterol Reductase (No1) (DHCR71rNo1)
   H+ [endoplasmic reticulum] + NADPH [endoplasmic reticulum] + 7-dehydrodesmosterol [endoplasmic reticulum] + 0.50547 prot_Q9UBM7 [extracellular] => NADP+ [endoplasmic reticulum] + desmosterol [endoplasmic reticulum]
   Genes: DHCR7

39. 24-Dehydrocholesterol Reductase [Precursor] (No1) (DHCR243rNo1)
   FADH2 [endoplasmic reticulum] + desmosterol [endoplasmic reticulum] + 2.9301e-06 prot_Q15392 [extracellular] => cholesterol [endoplasmic reticulum] + FAD [endoplasmic reticulum]
   Genes: DHCR24

40. Desmosterol Reductase (No1) (DSREDUCrNo1)
   H+ [endoplasmic reticulum] + NADPH [endoplasmic reticulum] + desmosterol [endoplasmic reticulum] + 0.0016244 prot_Q15392 [extracellular] => cholesterol [endoplasmic reticulum] + NADP+ [endoplasmic reticulum]
   Genes: DHCR24

41. Lanosterol D24-Reductase (reversible) (No1) (r0783_REVNo1)
   H+ [endoplasmic reticulum] + NADPH [endoplasmic reticulum] + 5alpha-cholesta-7,24-dien-3beta-ol [endoplasmic reticulum] + 0.0016244 prot_Q15392 [extracellular] => NADP+ [endoplasmic reticulum] + lathosterol [endoplasmic reticulum]
   Genes: DHCR24

42. Lathosterol Oxidase (No1) (LSTO2rNo1)
   H+ [endoplasmic reticulum] + NADPH [endoplasmic reticulum] + O2 [endoplasmic reticulum] + lathosterol [endoplasmic reticulum] + 0.00079365 prot_O75845 [extracellular] => 2 H2O [endoplasmic reticulum] + NADP+ [endoplasmic reticulum] + provitamin D3 [endoplasmic reticulum]
   Genes: SC5D

43. 7-Dehydrocholesterol Reductase (No1) (DHCR72rNo1)
   H+ [endoplasmic reticulum] + NADPH [endoplasmic reticulum] + provitamin D3 [endoplasmic reticulum] + 0.50547 prot_Q9UBM7 [extracellular] => cholesterol [endoplasmic reticulum] + NADP+ [endoplasmic reticulum]
   Genes: DHCR7

44. Lanosterol D24-Reductase (No1) (r0783No1)
   NADP+ [endoplasmic reticulum] + lathosterol [endoplasmic reticulum] + 2.9301e-06 prot_Q15392 [extracellular] => H+ [endoplasmic reticulum] + NADPH [endoplasmic reticulum] + 5alpha-cholesta-7,24-dien-3beta-ol [endoplasmic reticulum]
   Genes: DHCR24

45. 5Alpha-Cholest-7-En-3Beta-Ol Delta7-Delta8-Isomerase (No1) (r1381No1)
   lathosterol [endoplasmic reticulum] + 0.00065669 prot_Q15125 [extracellular] => cholestenol [endoplasmic reticulum]
   Genes: EBP

46. 3-Beta-Hydroxysteroid-Delta (8), Delta (7)-Isomerase (No1) (EBP2rNo1)
   cholestenol [endoplasmic reticulum] + 0.00065669 prot_Q15125 [extracellular] => lathosterol [endoplasmic reticulum]
   Genes: EBP

47. Delta24-Sterol Reductase (reversible) (No1) (r1380_REVNo1)
   NADP+ [endoplasmic reticulum] + cholestenol [endoplasmic reticulum] + 2.9301e-06 prot_Q15392 [extracellular] => H+ [endoplasmic reticulum] + NADPH [endoplasmic reticulum] + zymosterol [endoplasmic reticulum]
   Genes: DHCR24

48. Delta24-Sterol Reductase (No1) (r1380No1)
   H+ [endoplasmic reticulum] + NADPH [endoplasmic reticulum] + zymosterol [endoplasmic reticulum] + 0.0016244 prot_Q15392 [extracellular] => NADP+ [endoplasmic reticulum] + cholestenol [endoplasmic reticulum]
   Genes: DHCR24

49. 5Alpha-Cholest-7-En-3Beta-Ol Delta7-Delta8-Isomerase (reversible) (No1) (r1381_REVNo1)
   cholestenol [endoplasmic reticulum] + 0.00065669 prot_Q15125 [extracellular] => lathosterol [endoplasmic reticulum]
   Genes: EBP

50. C-4 Methyl Sterol Oxidase (arm) (arm_C4STMO2r)
   NAD+ + O2 + 3-keto-4-methylzymosterol => pmet_C4STMO2r  (endoplasmic reticulum)
   Genes: MSMO1 or NSDHL

51. C-4 Methyl Sterol Oxidase (No1) (C4STMO2rNo1)
   1.7147e-05 prot_Q15800 [extracellular] + pmet_C4STMO2r [endoplasmic reticulum] => CO2 [endoplasmic reticulum] + H+ [endoplasmic reticulum] + NADH [endoplasmic reticulum] + Zymosterol Intermediate 2 [endoplasmic reticulum]
   Genes: MSMO1

52. C-4 Methyl Sterol Oxidase (No2) (C4STMO2rNo2)
   1.5288e-07 prot_Q15738 [extracellular] + pmet_C4STMO2r [endoplasmic reticulum] => CO2 [endoplasmic reticulum] + H+ [endoplasmic reticulum] + NADH [endoplasmic reticulum] + Zymosterol Intermediate 2 [endoplasmic reticulum]
   Genes: NSDHL

53. C-3 Sterol Dehydrogenase (4-Methylzymosterol) (No1) (C3STDH1rNo1)
   NAD+ [endoplasmic reticulum] + 4alpha-carboxy-4beta-methyl-5alpha-cholesta-8,24-dien-3beta-ol [endoplasmic reticulum] + 1.5288e-07 prot_Q15738 [extracellular] => CO2 [endoplasmic reticulum] + H+ [endoplasmic reticulum] + NADH [endoplasmic reticulum] + 3-keto-4-methylzymosterol [endoplasmic reticulum]
   Genes: NSDHL

54. 4, 4-Dimethyl-5A-Cholesta-8, 24-Dien-3B-Ol:NADP+ D14-Oxidoreductase (No1) (r0780No1)
   NADP+ [endoplasmic reticulum] + 14-demethyllanosterol [endoplasmic reticulum] + 0.00429 prot_O76062 [extracellular] => H+ [endoplasmic reticulum] + NADPH [endoplasmic reticulum] + 4,4-dimethyl-5alpha-cholesta-8,14,24-trien-3beta-ol [endoplasmic reticulum]
   Genes: TM7SF2

55. 4, 4-Dimethyl-5A-Cholesta-8, 24-Dien-3B-Ol:NADP+ D14-Oxidoreductase (reversible) (No1) (r0780_REVNo1)
   H+ [endoplasmic reticulum] + NADPH [endoplasmic reticulum] + 4,4-dimethyl-5alpha-cholesta-8,14,24-trien-3beta-ol [endoplasmic reticulum] + 0.00429 prot_O76062 [extracellular] => NADP+ [endoplasmic reticulum] + 14-demethyllanosterol [endoplasmic reticulum]
   Genes: TM7SF2

56. Lanosterol, NADPH:Oxygen Oxidoreductase (14-Methyl Cleaving) (reversible) (No1) (r0781_REVNo1)
   formate [endoplasmic reticulum] + 4 H2O [endoplasmic reticulum] + 3 NADP+ [endoplasmic reticulum] + 4,4-dimethyl-5alpha-cholesta-8,14,24-trien-3beta-ol [endoplasmic reticulum] + 0.044092 prot_Q16850 [extracellular] => 2 H+ [endoplasmic reticulum] + 3 NADPH [endoplasmic reticulum] + 3 O2 [endoplasmic reticulum] + lanosterol [endoplasmic reticulum]
   Genes: CYP51A1

57. Lanosterol, NADPH:Oxygen Oxidoreductase (14-Methyl Cleaving) (No1) (r0781No1)
   2 H+ [endoplasmic reticulum] + 3 NADPH [endoplasmic reticulum] + 3 O2 [endoplasmic reticulum] + lanosterol [endoplasmic reticulum] + 0.044092 prot_Q16850 [extracellular] => formate [endoplasmic reticulum] + 4 H2O [endoplasmic reticulum] + 3 NADP+ [endoplasmic reticulum] + 4,4-dimethyl-5alpha-cholesta-8,14,24-trien-3beta-ol [endoplasmic reticulum]
   Genes: CYP51A1

58. Lanosterol Synthase (No1) (LNSTLSrNo1)
   squalene 2,3-oxide [endoplasmic reticulum] + 6.8144e-05 prot_P48449 [extracellular] => lanosterol [endoplasmic reticulum]
   Genes: LSS

59. Squalene Epoxidase, Endoplasmic Reticular (NADP) (No1) (SQLErNo1)
   H+ [endoplasmic reticulum] + NADPH [endoplasmic reticulum] + O2 [endoplasmic reticulum] + squalene [endoplasmic reticulum] + 0.015179 prot_Q14534 [extracellular] => H2O [endoplasmic reticulum] + NADP+ [endoplasmic reticulum] + squalene 2,3-oxide [endoplasmic reticulum]
   Genes: SQLE

60. Squalene Synthase (No1) (SQLSrNo1)
   H+ [endoplasmic reticulum] + NADPH [endoplasmic reticulum] + 2 farnesyl-PP [endoplasmic reticulum] + 0.00058113 prot_P37268 [extracellular] => NADP+ [endoplasmic reticulum] + 2 PPi [endoplasmic reticulum] + squalene [endoplasmic reticulum]
   Genes: FDFT1

61. Presqualene Diphosphate:Farnesyl-Diphosphate Farnesyltransferase (reversible) (No1) (r0575_REVNo1)
   NADP+ [endoplasmic reticulum] + PPi [endoplasmic reticulum] + squalene [endoplasmic reticulum] + 8.4175e-05 prot_P37268 [extracellular] => H+ [endoplasmic reticulum] + NADPH [endoplasmic reticulum] + presqualene-PP [endoplasmic reticulum]
   Genes: FDFT1

62. Presqualene Diphosphate:Farnesyl-Diphosphate Farnesyltransferase (No1) (r0575No1)
   H+ [endoplasmic reticulum] + NADPH [endoplasmic reticulum] + presqualene-PP [endoplasmic reticulum] + 0.00058113 prot_P37268 [extracellular] => NADP+ [endoplasmic reticulum] + PPi [endoplasmic reticulum] + squalene [endoplasmic reticulum]
   Genes: FDFT1

63. Farnesyl-Diphosphate:Farnesyl-Diphosphate Farnesyltransferase (reversible) (No1) (r0170_REVNo1)
   PPi [endoplasmic reticulum] + presqualene-PP [endoplasmic reticulum] + 8.4175e-05 prot_P37268 [extracellular] => 2 farnesyl-PP [endoplasmic reticulum]
   Genes: FDFT1

64. Farnesyl-Diphosphate:Farnesyl-Diphosphate Farnesyltransferase (No1) (r0170No1)
   2 farnesyl-PP [endoplasmic reticulum] + 8.4175e-05 prot_P37268 [extracellular] => PPi [endoplasmic reticulum] + presqualene-PP [endoplasmic reticulum]
   Genes: FDFT1

65. Delta14-Sterol Reductase (No1) (RE3134CNo1)
   H+ [cytosol] + NADPH [cytosol] + 4,4-Dimethylcholesta-8(9),14-Dien-3Beta-Ol [cytosol] + 0.00429 prot_O76062 [extracellular] => 4,4-dimethyl-5alpha-cholesta-8-en-3-beta-ol [cytosol] + NADP+ [cytosol]
   Genes: TM7SF2

66. Delta14-Sterol Reductase (reversible) (No1) (RE3134C_REVNo1)
   4,4-dimethyl-5alpha-cholesta-8-en-3-beta-ol [cytosol] + NADP+ [cytosol] + 0.00429 prot_O76062 [extracellular] => H+ [cytosol] + NADPH [cytosol] + 4,4-Dimethylcholesta-8(9),14-Dien-3Beta-Ol [cytosol]
   Genes: TM7SF2

Genes: HMGCS1, MVD, GGPS1, FDPS, CYP27A1, DHCR24, AACS, HMGCL, ACAT2, HMGCR, TM7SF2, NSDHL, HSD17B4, MSMO1, DHCR7, EBP, IDI1, LSS, SC5D, MVK, PMVK, SOAT1, SQLE, FDFT1, CYP51A1, LIPA